AGORA2 Klebsiella pneumoniae pneumoniae MGH78578: Vitamin B2 metabolism
Organism: Klebsiella pneumoniae pneumoniae MGH78578
15 reactions and 17 genes.
Reactions are grouped by the subsystem they have in other AGORA2 strains.

reaction | equation | compartment | EC | gene rule | PMID
3,4-Dihydroxy-2-butanone-4-phosphate synthase | D-ribulose 5-phosphate(2-) -> 3,4-dihydroxy-2-butanone 4-phosphate + Formate + H+ | cytoplasm | 4.1.99.12 | 272620.3."1297_6.peg or 272620.3.3459_6".peg | -
riboflavin synthase | 4-(1-D-Ribitylamino)-5-aminouracil + 3,4-dihydroxy-2-butanone 4-phosphate -> 6,7-Dimethyl-8-(1-D-ribityl)lumazine + 2 H2O + phosphate | cytoplasm | 2.5.1.9 | 272620.3.371_8.peg | -
riboflavin synthase | 2 6,7-Dimethyl-8-(1-D-ribityl)lumazine -> 4-(1-D-Ribitylamino)-5-aminouracil + Riboflavin | cytoplasm | 2.5.1.9 | 272620.3.2015_10.peg | -
Riboflavin Kinase | ATP + Riboflavin -> ADP + FMN + H+ | cytoplasm | 2.7.1.26 | 272620.3.19_19_17.peg | -
FMN Adenylyltransferase | ATP + FMN + H+ -> FAD + Diphosphate | cytoplasm | 2.7.7.2 | 272620.3.19_19_17.peg | -
FMN reductase | FMN + H+ + NADH -> Reduced FMN + NAD+ | cytoplasm | 1.5.1.29 | 272620.3.peg.991 | -
FMN reductase | FMN + H+ + NADPH -> Reduced FMN + NADP+ | cytoplasm | 1.5.1.29 | 272620.3.peg.899 or 272620.3.peg.991 | -
diaminohydroxyphosphoribosylaminopryrimidine deaminase (25drapp) | 2,5-Diamino-6-(ribosylamino)-4-(3H)-pyrimidinone 5-phosphate + H2O + H+ -> 5-Amino-6-(5-phosphoribosylamino)uracil + Ammonium | cytoplasm | 3.5.4.26 | 272620.3.370_2_5.peg | -
5-amino-6-(5-phosphoribosylamino)uracil reductase | 5-Amino-6-(5-phosphoribosylamino)uracil + H+ + NADPH -> 5-Amino-6-(5-phosphoribitylamino)uracil + NADP+ | cytoplasm | 1.1.1.193 | 272620.3.370_2_5.peg | -
pyrimidine phosphatase | 5-Amino-6-(5-phosphoribitylamino)uracil + H2O -> 4-(1-D-Ribitylamino)-5-aminouracil + phosphate | cytoplasm | 3.1.3.- | 272620.3.peg.218 | -
Ferroxidase | 4 Fe2+ + 4 H+ + O2 -> 4 Fe3+ + 2 H2O | cytoplasm | 1.16.3.1 | 272620.3.peg.856 | -
GTP cyclohydrolase II | GTP + 3 H2O -> 2,5-Diamino-6-hydroxy-4-(5-phosphoribosylamino)-pyrimidine + Formate + 2 H+ + Diphosphate | cytoplasm | 3.5.4.25 | 272620.3.1297_6.peg | -
diaminohydroxyphosphoribosylaminopyrimidine deaminase | 2,5-Diamino-6-hydroxy-4-(5-phosphoribosylamino)-pyrimidine + H2O + H+ -> 5-Amino-6-(5-phosphoribosylamino)uracil + Ammonium | cytoplasm | 3.5.4.26 | 272620.3.peg.370 | -
GTP diphosphokinase | ATP + GTP -> AMP + Guanosine 3-diphosphate 5-triphosphate + H+ | cytoplasm | 2.7.6.5 | 272620.3.peg.3124 or 272620.3.peg.4038 | -
5-Nucleotidase (dTMP) | H2O + NMN -> phosphate + N-Ribosylnicotinamide | cytoplasm | 3.1.3.35, 3.1.3.5, 3.1.3.89 | 272620.3.peg.4278 or 272620.3.peg.4460 or 272620.3.peg.467 | -

Genes: 272620.3.370_2_5.peg, 272620.3."1297_6.peg, 272620.3.3459_6".peg, 272620.3.peg.370, 272620.3.peg.856, 272620.3.19_19_17.peg, 272620.3.peg.991, 272620.3.peg.899, 272620.3.1297_6.peg, 272620.3.peg.3124, 272620.3.peg.4038, 272620.3.peg.4278, 272620.3.peg.4460, 272620.3.peg.467, 272620.3.peg.218, 272620.3.371_8.peg, 272620.3.2015_10.peg